Biosynthesis of secondary metabolites - Flavobacteriaceae bacterium 3519-10 (part 1 of 2)
KEGG pathway fba01110
Organism: Flavobacteriaceae bacterium 3519-10 (Prokaryotes > Bacteria > Bacteroidota > unclassified Flavobacteriaceae)
The steps and any description are KEGG's general ones. This genome's genes are matched to them by orthology.
Class: Pathway map

Histidine biosynthesis, PRPP => histidine (module M00026, complete in this genome):
Step 1: 5-Phospho-alpha-D-ribose 1-diphosphate <=> 1-(5-Phospho-D-ribosyl)-ATP. 1-(5-Phospho-D-ribosyl)-ATP + Diphosphate <=> ATP + 5-Phospho-alpha-D-ribose 1-diphosphate (R01071, EC 2.4.2.17). Catalysed by ATP phosphoribosyltransferase: FIC_00841.
Step 2: 1-(5-Phospho-D-ribosyl)-ATP <=> Phosphoribosyl-AMP. 1-(5-Phospho-D-ribosyl)-ATP + H2O <=> Phosphoribosyl-AMP + Diphosphate (R04035, EC 3.6.1.31). Catalysed by phosphoribosyl-AMP cyclohydrolase / phosphoribosyl-ATP pyrophosphohydrolase: FIC_00848.
Step 3: Phosphoribosyl-AMP <=> 5-(5-Phospho-D-ribosylaminoformimino)-1-(5-phosphoribosyl)-imidazole-4-carboxamide. Phosphoribosyl-AMP + H2O <=> 5-(5-Phospho-D-ribosylaminoformimino)-1-(5-phosphoribosyl)-imidazole-4-carboxamide (R04037, EC 3.5.4.19). Catalysed by phosphoribosyl-AMP cyclohydrolase / phosphoribosyl-ATP pyrophosphohydrolase: FIC_00848.
Step 4: 5-(5-Phospho-D-ribosylaminoformimino)-1-(5-phosphoribosyl)-imidazole-4-carboxamide <=> N-(5'-Phospho-D-1'-ribulosylformimino)-5-amino-1-(5''-phospho-D-ribosyl)-4-imidazolecarboxamide (R04640, EC 5.3.1.16). Catalysed by phosphoribosylformimino-5-aminoimidazole carboxamide ribotide isomerase: FIC_00846.
Step 5: N-(5'-Phospho-D-1'-ribulosylformimino)-5-amino-1-(5''-phospho-D-ribosyl)-4-imidazolecarboxamide <=> D-erythro-1-(Imidazol-4-yl)glycerol 3-phosphate. N-(5'-Phospho-D-1'-ribulosylformimino)-5-amino-1-(5''-phospho-D-ribosyl)-4-imidazolecarboxamide + L-Glutamine <=> D-erythro-1-(Imidazol-4-yl)glycerol 3-phosphate + 1-(5'-Phosphoribosyl)-5-amino-4-imidazolecarboxamide + L-Glutamate (R04558, EC 4.3.2.10). Catalysed by imidazole glycerol-phosphate synthase subunit HisF: FIC_00847; imidazole glycerol-phosphate synthase subunit HisH: FIC_00845.
Step 6: D-erythro-1-(Imidazol-4-yl)glycerol 3-phosphate <=> 3-(Imidazol-4-yl)-2-oxopropyl phosphate. D-erythro-1-(Imidazol-4-yl)glycerol 3-phosphate <=> 3-(Imidazol-4-yl)-2-oxopropyl phosphate + H2O (R03457, EC 4.2.1.19). Catalysed by imidazoleglycerol-phosphate dehydratase / histidinol-phosphatase: FIC_00844.
Step 7: 3-(Imidazol-4-yl)-2-oxopropyl phosphate <=> L-Histidinol phosphate. L-Histidinol phosphate + 2-Oxoglutarate <=> 3-(Imidazol-4-yl)-2-oxopropyl phosphate + L-Glutamate (R03243, EC 2.6.1.9). Catalysed by histidinol-phosphate aminotransferase: FIC_00843.
Step 8: L-Histidinol phosphate <=> L-Histidinol. L-Histidinol phosphate + H2O <=> L-Histidinol + Orthophosphate (R03013, EC 3.1.3.15). Catalysed by imidazoleglycerol-phosphate dehydratase / histidinol-phosphatase: FIC_00844.
Step 9: L-Histidinol <=> L-Histidinal. L-Histidinol + NAD+ <=> L-Histidinal + NADH + H+ (R03012, EC 1.1.1.23). Catalysed by histidinol dehydrogenase: FIC_00842.
Step 10: L-Histidinal <=> L-Histidine. L-Histidinal + H2O + NAD+ <=> L-Histidine + NADH + H+ (R01163, EC 1.1.1.23). Catalysed by histidinol dehydrogenase: FIC_00842.

Heme biosynthesis, plants and bacteria, glutamate => heme (module M00121, complete in this genome):
Step 1: L-Glutamate <=> L-Glutamyl-tRNA(Glu). tRNA(Glu) + L-Glutamate + ATP <=> L-Glutamyl-tRNA(Glu) + Diphosphate + AMP (R05578, EC 6.1.1.17, 6.1.1.24). Catalysed by glutamyl-tRNA synthetase: FIC_02145.
Step 2: L-Glutamyl-tRNA(Glu) <=> (S)-4-Amino-5-oxopentanoate. L-Glutamyl-tRNA(Glu) + NADPH + H+ <=> (S)-4-Amino-5-oxopentanoate + tRNA(Glu) + NADP+ (R04109, EC 1.2.1.70). Catalysed by glutamyl-tRNA reductase: FIC_00011.
Step 3: (S)-4-Amino-5-oxopentanoate <=> 5-Aminolevulinate. 5-Aminolevulinate <=> (S)-4-Amino-5-oxopentanoate (R02272, EC 5.4.3.8). Catalysed by glutamate-1-semialdehyde 2,1-aminomutase: FIC_02083.
Step 4: 5-Aminolevulinate <=> Porphobilinogen. 2 5-Aminolevulinate <=> Porphobilinogen + 2 H2O (R00036, EC 4.2.1.24). Catalysed by porphobilinogen synthase: FIC_01844.
Step 5: Porphobilinogen <=> Hydroxymethylbilane. 4 Porphobilinogen + H2O <=> Hydroxymethylbilane + 4 Ammonia (R00084, EC 2.5.1.61). Catalysed by hydroxymethylbilane synthase: FIC_00012.
Step 6: Hydroxymethylbilane <=> Uroporphyrinogen III. Hydroxymethylbilane <=> Uroporphyrinogen III + H2O (R03165, EC 4.2.1.75). Catalysed by uroporphyrinogen-III synthase: FIC_00013, FIC_02425.
Step 7: Uroporphyrinogen III <=> Coproporphyrinogen III. Uroporphyrinogen III <=> Coproporphyrinogen III + 4 CO2 (R03197, EC 4.1.1.37). Catalysed by uroporphyrinogen decarboxylase: FIC_00014.
Step 8: Coproporphyrinogen III <=> Protoporphyrinogen IX. Coproporphyrinogen III + 2 S-Adenosyl-L-methionine <=> Protoporphyrinogen IX + 2 CO2 + 2 L-Methionine + 2 5'-Deoxyadenosine (R06895, EC 1.3.98.3). Catalysed by oxygen-independent coproporphyrinogen III oxidase: FIC_00642.
Step 9: Protoporphyrinogen IX => Protoporphyrin. Protoporphyrinogen IX + 3 Acceptor <=> Protoporphyrin + 3 Reduced acceptor (R12605, EC 1.3.99.-). Catalysed by protoporphyrinogen IX oxidase: FIC_00813.
Step 10: Protoporphyrin <=> Heme. Protoporphyrin + Fe2+ <=> Heme + 2 H+ (R00310, EC 4.98.1.1). Catalysed by protoporphyrin/coproporphyrin ferrochelatase: FIC_00299.

Tryptophan biosynthesis, chorismate => tryptophan (module M00023, complete in this genome):
Step 1: Chorismate <=> Anthranilate. Chorismate + Ammonia <=> Anthranilate + Pyruvate + H2O (R00985, EC 4.1.3.27). Catalysed by anthranilate synthase component I: FIC_01497; anthranilate synthase component II: FIC_01496. Alternatively: Chorismate + L-Glutamine <=> Anthranilate + Pyruvate + L-Glutamate (R00986, EC 4.1.3.27). Catalysed by anthranilate synthase component I: FIC_01497; anthranilate synthase component II: FIC_01496.
Step 2: Anthranilate <=> N-(5-Phospho-D-ribosyl)anthranilate. N-(5-Phospho-D-ribosyl)anthranilate + Diphosphate <=> Anthranilate + 5-Phospho-alpha-D-ribose 1-diphosphate (R01073, EC 2.4.2.18). Catalysed by anthranilate phosphoribosyltransferase: FIC_01495.
Step 3: N-(5-Phospho-D-ribosyl)anthranilate <=> 1-(2-Carboxyphenylamino)-1-deoxy-D-ribulose 5-phosphate (R03509, EC 5.3.1.24). Catalysed by phosphoribosylanthranilate isomerase: FIC_01493.
Step 4: 1-(2-Carboxyphenylamino)-1-deoxy-D-ribulose 5-phosphate <=> Indoleglycerol phosphate. 1-(2-Carboxyphenylamino)-1-deoxy-D-ribulose 5-phosphate <=> Indoleglycerol phosphate + CO2 + H2O (R03508, EC 4.1.1.48). Catalysed by indole-3-glycerol phosphate synthase: FIC_01494.
Step 5: Indoleglycerol phosphate <=> L-Tryptophan. L-Serine + Indoleglycerol phosphate <=> L-Tryptophan + D-Glyceraldehyde 3-phosphate + H2O (R02722, EC 4.2.1.20). Catalysed by tryptophan synthase alpha chain: FIC_01491; tryptophan synthase beta chain: FIC_01492.

Glyoxylate cycle (module M00012, complete in this genome):
Step 1: Acetyl-CoA + Oxaloacetate <=> Citrate. Citrate + CoA <=> Acetyl-CoA + H2O + Oxaloacetate (R00351, EC 2.3.3.1). Catalysed by citrate synthase: FIC_01991.
Step 2: Citrate <=> cis-Aconitate. Citrate <=> cis-Aconitate + H2O (R01325, EC 4.2.1.3). Catalysed by aconitate hydratase A / 2-methylisocitrate dehydratase: FIC_00162.
Step 3: cis-Aconitate <=> Isocitrate. Isocitrate <=> cis-Aconitate + H2O (R01900, EC 4.2.1.3). Catalysed by aconitate hydratase A / 2-methylisocitrate dehydratase: FIC_00162.
Step 4: Isocitrate <=> Glyoxylate. Isocitrate <=> Succinate + Glyoxylate (R00479, EC 4.1.3.1). Catalysed by isocitrate/methylisocitrate lyase: FIC_00669.
Step 5: Acetyl-CoA + Glyoxylate <=> (S)-Malate. (S)-Malate + CoA <=> Acetyl-CoA + H2O + Glyoxylate (R00472, EC 2.3.3.9). Catalysed by malate synthase: FIC_00668.
Step 6: (S)-Malate <=> Oxaloacetate. (S)-Malate + NAD+ <=> Oxaloacetate + NADH + H+ (R00342, EC 1.1.1.37). Catalysed by malate dehydrogenase: FIC_02092.

Lycopene biosynthesis, geranylgeranyl-PP => lycopene (module M00097, complete in this genome):
Step 1: Geranylgeranyl diphosphate <=> Prephytoene diphosphate. 2 Geranylgeranyl diphosphate <=> Diphosphate + Prephytoene diphosphate (R02065, EC 2.5.1.32). Catalysed by 15-cis-phytoene synthase: FIC_01506.
Step 2: Prephytoene diphosphate <=> 15-cis-Phytoene. Prephytoene diphosphate <=> Diphosphate + 15-cis-Phytoene (R04218, EC 2.5.1.32). Catalysed by 15-cis-phytoene synthase: FIC_01506.
Step 3: 15-cis-Phytoene <=> 15,9'-dicis-Phytofluene. Reaction R09653. No gene is listed for this step.
Step 4: 15,9'-dicis-Phytofluene <=> 9,15,9'-tricis-zeta-Carotene. Reaction R09654. No gene is listed for this step.
Step 5: 9,15,9'-tricis-zeta-Carotene <=> 9,9'-dicis-zeta-Carotene. Reaction R09655. No gene is listed for this step.
Step 6: 9,9'-dicis-zeta-Carotene <=> 7,9,9'-tricis-Neurosporene. Reaction R09656. No gene is listed for this step.
Step 7: 7,9,9'-tricis-Neurosporene <=> 7,9,7',9'-tetracis-Lycopene. Reaction R09658. No gene is listed for this step.
Step 8: 7,9,7',9'-tetracis-Lycopene <=> Lycopene. Reaction R07512. No gene is listed for this step.
Step 9: From the product of step 2: 15-cis-Phytoene <=> all-trans-Phytofluene. 15-cis-Phytoene + Acceptor <=> all-trans-Phytofluene + Reduced acceptor (R09692, EC 1.3.99.28, 1.3.99.29, 1.3.99.31). Catalysed by phytoene desaturase: FIC_01505.
Step 10: all-trans-Phytofluene <=> all-trans-zeta-Carotene. all-trans-Phytofluene + Acceptor <=> all-trans-zeta-Carotene + Reduced acceptor (R04787, EC 1.3.99.28, 1.3.99.29, 1.3.99.31). Catalysed by phytoene desaturase: FIC_01505.
Step 11: all-trans-zeta-Carotene <=> all-trans-Neurosporene. all-trans-zeta-Carotene + Reduced acceptor + Oxygen <=> all-trans-Neurosporene + 2 H2O + Acceptor (R04798, EC 1.3.99.26, 1.3.99.28, 1.3.99.31). Catalysed by phytoene desaturase: FIC_01505.
Step 12: all-trans-Neurosporene <=> Lycopene. all-trans-Neurosporene + Reduced acceptor + Oxygen <=> Lycopene + Acceptor + 2 H2O (R04800, EC 1.3.99.26, 1.3.99.31). Catalysed by phytoene desaturase: FIC_01505.

dTDP-L-Rha biosynthesis, Glc-1P => dTDP-L-Rha (module M00793, complete in this genome):
Step 1: D-Glucose 1-phosphate <=> dTDP-glucose. dTTP + D-Glucose 1-phosphate <=> Diphosphate + dTDP-glucose (R02328, EC 2.7.7.24). Catalysed by glucose-1-phosphate thymidylyltransferase: FIC_00223, FIC_01928.
Step 2: dTDP-glucose <=> dTDP-4-oxo-6-deoxy-D-glucose. dTDP-glucose <=> dTDP-4-oxo-6-deoxy-D-glucose + H2O (R06513, EC 4.2.1.46). Catalysed by dTDP-glucose 4,6-dehydratase: FIC_01929.
Step 3: dTDP-4-oxo-6-deoxy-D-glucose <=> dTDP-4-dehydro-beta-L-rhamnose (R06514, EC 5.1.3.13). Catalysed by dTDP-4-dehydrorhamnose 3,5-epimerase: FIC_01930.
Step 4: dTDP-4-dehydro-beta-L-rhamnose <=> dTDP-L-rhamnose. dTDP-L-rhamnose + NADP+ <=> dTDP-4-dehydro-beta-L-rhamnose + NADPH + H+ (R02777, EC 1.1.1.133). Catalysed by dTDP-4-dehydrorhamnose reductase: FIC_00200.

C10-C20 isoprenoid biosynthesis, bacteria (module M00364, complete in this genome):
Step 1: Dimethylallyl diphosphate + Isopentenyl diphosphate <=> Geranyl diphosphate. Dimethylallyl diphosphate + Isopentenyl diphosphate <=> Diphosphate + Geranyl diphosphate (R01658, EC 2.5.1.1). Catalysed by geranylgeranyl diphosphate synthase, type II: FIC_00736.
Step 2: Geranyl diphosphate + Isopentenyl diphosphate <=> trans,trans-Farnesyl diphosphate. Geranyl diphosphate + Isopentenyl diphosphate <=> Diphosphate + trans,trans-Farnesyl diphosphate (R02003, EC 2.5.1.10). Catalysed by geranylgeranyl diphosphate synthase, type II: FIC_00736.
Step 3: trans,trans-Farnesyl diphosphate + Isopentenyl diphosphate <=> Geranylgeranyl diphosphate. trans,trans-Farnesyl diphosphate + Isopentenyl diphosphate <=> Diphosphate + Geranylgeranyl diphosphate (R02061, EC 2.5.1.29). Catalysed by geranylgeranyl diphosphate synthase, type II: FIC_00736.

Cysteine biosynthesis, serine => cysteine (module M00021, complete in this genome):
Step 1: L-Serine <=> O-Acetyl-L-serine. L-Serine + Acetyl-CoA <=> O-Acetyl-L-serine + CoA (R00586, EC 2.3.1.30). Catalysed by serine O-acetyltransferase: FIC_02094, FIC_02339.
Step 2: O-Acetyl-L-serine + Hydrogen sulfide <=> L-Cysteine. O-Acetyl-L-serine + Hydrogen sulfide <=> L-Cysteine + Acetate (R00897, EC 2.5.1.47). Catalysed by cysteine synthase: FIC_02095.

Riboflavin biosynthesis, plants and bacteria, GTP => riboflavin/FMN/FAD (module M00125, partly present):
Step 1: GTP <=> 2,5-Diamino-6-(5-phospho-D-ribosylamino)pyrimidin-4(3H)-one. GTP + 4 H2O <=> Formate + 2,5-Diamino-6-(5-phospho-D-ribosylamino)pyrimidin-4(3H)-one + 2 Orthophosphate (R00425, EC 3.5.4.25). Catalysed by GTP cyclohydrolase II: FIC_00217; 3,4-dihydroxy 2-butanone 4-phosphate synthase / GTP cyclohydrolase II: FIC_00284.
Step 2: 2,5-Diamino-6-(5-phospho-D-ribosylamino)pyrimidin-4(3H)-one <=> 5-Amino-6-(5'-phosphoribosylamino)uracil. 2,5-Diamino-6-(5-phospho-D-ribosylamino)pyrimidin-4(3H)-one + H2O <=> 5-Amino-6-(5'-phosphoribosylamino)uracil + Ammonia (R03459, EC 3.5.4.26). Catalysed by diaminohydroxyphosphoribosylaminopyrimidine deaminase / 5-amino-6-(5-phosphoribosylamino)uracil reductase: FIC_01655.
Step 3: 5-Amino-6-(5'-phosphoribosylamino)uracil <=> 5-Amino-6-(5'-phospho-D-ribitylamino)uracil. 5-Amino-6-(5'-phospho-D-ribitylamino)uracil + NADP+ <=> 5-Amino-6-(5'-phosphoribosylamino)uracil + NADPH + H+ (R03458, EC 1.1.1.193). Catalysed by diaminohydroxyphosphoribosylaminopyrimidine deaminase / 5-amino-6-(5-phosphoribosylamino)uracil reductase: FIC_01655.
Step 4: 5-Amino-6-(5'-phospho-D-ribitylamino)uracil <=> 5-Amino-6-(1-D-ribitylamino)uracil. Reaction R07280. No gene is listed for this step.
Step 5: New starting compound: D-Ribulose 5-phosphate <=> L-3,4-Dihydroxybutan-2-one 4-phosphate. D-Ribulose 5-phosphate <=> L-3,4-Dihydroxybutan-2-one 4-phosphate + Formate (R07281, EC 4.1.99.12). Catalysed by 3,4-dihydroxy 2-butanone 4-phosphate synthase / GTP cyclohydrolase II: FIC_00284.
Step 6: 5-Amino-6-(1-D-ribitylamino)uracil + L-3,4-Dihydroxybutan-2-one 4-phosphate <=> 6,7-Dimethyl-8-(D-ribityl)lumazine. 5-Amino-6-(1-D-ribitylamino)uracil + L-3,4-Dihydroxybutan-2-one 4-phosphate <=> 6,7-Dimethyl-8-(D-ribityl)lumazine + 2 H2O + Orthophosphate (R04457, EC 2.5.1.78). Catalysed by 6,7-dimethyl-8-ribityllumazine synthase: FIC_02409.
Step 7: 6,7-Dimethyl-8-(D-ribityl)lumazine <=> Riboflavin. 2 6,7-Dimethyl-8-(D-ribityl)lumazine <=> Riboflavin + 5-Amino-6-(1-D-ribitylamino)uracil (R00066, EC 2.5.1.9). Catalysed by riboflavin synthase: FIC_02157.
Step 8: Riboflavin <=> FMN. ATP + Riboflavin <=> ADP + FMN (R00549, EC 2.7.1.26). Catalysed by riboflavin kinase / FMN adenylyltransferase: FIC_01292.
Step 9: FMN <=> FAD. ATP + FMN <=> Diphosphate + FAD (R00161, EC 2.7.7.2). Catalysed by riboflavin kinase / FMN adenylyltransferase: FIC_01292.

Menaquinone biosynthesis, chorismate (+ polyprenyl-PP) => menaquinol (module M00116, partly present):
Step 1: Chorismate <=> Isochorismate (R01717, EC 5.4.4.2). Catalysed by isochorismate synthase: FIC_01758.
Step 2: Isochorismate <=> 2-Succinyl-5-enolpyruvyl-6-hydroxy-3-cyclohexene-1-carboxylate. Isochorismate + 2-Oxoglutarate <=> 2-Succinyl-5-enolpyruvyl-6-hydroxy-3-cyclohexene-1-carboxylate + CO2 (R08165, EC 2.2.1.9). Catalysed by 2-succinyl-5-enolpyruvyl-6-hydroxy-3-cyclohexene-1-carboxylate synthase: FIC_02456.
Step 3: 2-Succinyl-5-enolpyruvyl-6-hydroxy-3-cyclohexene-1-carboxylate <=> (1R,6R)-6-Hydroxy-2-succinylcyclohexa-2,4-diene-1-carboxylate. Reaction R08166. No gene is listed for this step.
Step 4: (1R,6R)-6-Hydroxy-2-succinylcyclohexa-2,4-diene-1-carboxylate <=> 2-Succinylbenzoate. 2-Succinylbenzoate + H2O <=> (1R,6R)-6-Hydroxy-2-succinylcyclohexa-2,4-diene-1-carboxylate (R04031, EC 4.2.1.113). Catalysed by o-succinylbenzoate synthase: FIC_01897.
Step 5: 2-Succinylbenzoate <=> 2-Succinylbenzoyl-CoA. ATP + 2-Succinylbenzoate + CoA <=> AMP + Diphosphate + 2-Succinylbenzoyl-CoA (R04030, EC 6.2.1.26). Catalysed by o-succinylbenzoate---CoA ligase: FIC_00245.
Step 6: 2-Succinylbenzoyl-CoA <=> 1,4-Dihydroxy-2-naphthoyl-CoA. 2-Succinylbenzoyl-CoA <=> 1,4-Dihydroxy-2-naphthoyl-CoA + H2O (R07263, EC 4.1.3.36). Catalysed by naphthoate synthase: FIC_01440.
Step 7: 1,4-Dihydroxy-2-naphthoyl-CoA <=> 1,4-Dihydroxy-2-naphthoate. 1,4-Dihydroxy-2-naphthoyl-CoA + H2O <=> 1,4-Dihydroxy-2-naphthoate + CoA (R07262, EC 3.1.2.28). Catalysed by 1,4-dihydroxy-2-naphthoyl-CoA hydrolase: FIC_01759.
Step 8: 1,4-Dihydroxy-2-naphthoate + all-trans-Polyprenyl diphosphate <=> Demethylmenaquinol. all-trans-Polyprenyl diphosphate + 1,4-Dihydroxy-2-naphthoate <=> Demethylmenaquinol + Diphosphate + CO2 (R10757, EC 2.5.1.74). Catalysed by 1,4-dihydroxy-2-naphthoate polyprenyltransferase: FIC_01439.
Step 9: Demethylmenaquinol <=> Menaquinol. Demethylmenaquinol + S-Adenosyl-L-methionine <=> Menaquinol + S-Adenosyl-L-homocysteine (R09736, EC 2.1.1.163). Catalysed by demethylmenaquinone methyltransferase / 2-methoxy-6-polyprenyl-1,4-benzoquinol methylase: FIC_00514.

Lysine biosynthesis, DAP aminotransferase pathway, aspartate => lysine (module M00527, partly present):
Step 1: L-Aspartate <=> 4-Phospho-L-aspartate. ATP + L-Aspartate <=> ADP + 4-Phospho-L-aspartate (R00480, EC 2.7.2.4). Catalysed by aspartate kinase: FIC_01895.
Step 2: 4-Phospho-L-aspartate <=> L-Aspartate 4-semialdehyde. L-Aspartate 4-semialdehyde + Orthophosphate + NADP+ <=> 4-Phospho-L-aspartate + NADPH + H+ (R02291, EC 1.2.1.11). Catalysed by aspartate-semialdehyde dehydrogenase: FIC_02366.
Step 3: L-Aspartate 4-semialdehyde <=> (2S,4S)-4-Hydroxy-2,3,4,5-tetrahydrodipicolinate. L-Aspartate 4-semialdehyde + Pyruvate <=> (2S,4S)-4-Hydroxy-2,3,4,5-tetrahydrodipicolinate + H2O (R10147, EC 4.3.3.7). Catalysed by 4-hydroxy-tetrahydrodipicolinate synthase: FIC_00473.
Step 4: (2S,4S)-4-Hydroxy-2,3,4,5-tetrahydrodipicolinate <=> 2,3,4,5-Tetrahydrodipicolinate. 2,3,4,5-Tetrahydrodipicolinate + NAD+ + H2O <=> (2S,4S)-4-Hydroxy-2,3,4,5-tetrahydrodipicolinate + NADH + H+ (R04198, EC 1.17.1.8). Catalysed by 4-hydroxy-tetrahydrodipicolinate reductase: FIC_00595, FIC_00753. Alternatively: 2,3,4,5-Tetrahydrodipicolinate + NADP+ + H2O <=> (2S,4S)-4-Hydroxy-2,3,4,5-tetrahydrodipicolinate + NADPH + H+ (R04199, EC 1.17.1.8). Catalysed by 4-hydroxy-tetrahydrodipicolinate reductase: FIC_00595, FIC_00753.
Step 5: 2,3,4,5-Tetrahydrodipicolinate <=> LL-2,6-Diaminoheptanedioate. Reaction R07613. No gene is listed for this step.
Step 6: LL-2,6-Diaminoheptanedioate <=> meso-2,6-Diaminoheptanedioate (R02735, EC 5.1.1.7). Catalysed by diaminopimelate epimerase: FIC_00601.
Step 7: meso-2,6-Diaminoheptanedioate <=> L-Lysine. meso-2,6-Diaminoheptanedioate <=> L-Lysine + CO2 (R00451, EC 4.1.1.20). Catalysed by diaminopimelate decarboxylase: FIC_00085.

Shikimate pathway, phosphoenolpyruvate + erythrose-4P => chorismate (module M00022, partly present):
Step 1: Phosphoenolpyruvate + D-Erythrose 4-phosphate <=> 2-Dehydro-3-deoxy-D-arabino-heptonate 7-phosphate. Reaction R01826. No gene is listed for this step.
Step 2: 2-Dehydro-3-deoxy-D-arabino-heptonate 7-phosphate <=> 3-Dehydroquinate. 2-Dehydro-3-deoxy-D-arabino-heptonate 7-phosphate <=> 3-Dehydroquinate + Orthophosphate (R03083, EC 4.2.3.4). Catalysed by 3-dehydroquinate synthase: FIC_00797.
Step 3: 3-Dehydroquinate <=> 3-Dehydroshikimate. 3-Dehydroquinate <=> 3-Dehydroshikimate + H2O (R03084, EC 4.2.1.10). Catalysed by 3-dehydroquinate dehydratase II: FIC_02063.
Step 4: 3-Dehydroshikimate <=> Shikimate. Reaction R02413. No gene is listed for this step.
Step 5: Shikimate <=> Shikimate 3-phosphate. ATP + Shikimate <=> ADP + Shikimate 3-phosphate (R02412, EC 2.7.1.71). Catalysed by shikimate kinase: FIC_00480.
Step 6: Shikimate 3-phosphate <=> 5-O-(1-Carboxyvinyl)-3-phosphoshikimate. Phosphoenolpyruvate + Shikimate 3-phosphate <=> Orthophosphate + 5-O-(1-Carboxyvinyl)-3-phosphoshikimate (R03460, EC 2.5.1.19). Catalysed by 3-phosphoshikimate 1-carboxyvinyltransferase: FIC_02047.
Step 7: 5-O-(1-Carboxyvinyl)-3-phosphoshikimate <=> Chorismate. 5-O-(1-Carboxyvinyl)-3-phosphoshikimate <=> Chorismate + Orthophosphate (R01714, EC 4.2.3.5). Catalysed by chorismate synthase: FIC_00289.

Pantothenate biosynthesis, valine/L-aspartate => pantothenate (module M00119, partly present):
Step 1: L-Valine <=> 3-Methyl-2-oxobutanoic acid. L-Valine + 2-Oxoglutarate <=> 3-Methyl-2-oxobutanoic acid + L-Glutamate (R01214, EC 2.6.1.42). Catalysed by branched-chain amino acid aminotransferase: FIC_01351.
Step 2: 3-Methyl-2-oxobutanoic acid <=> 2-Dehydropantoate. 5,10-Methylenetetrahydrofolate + 3-Methyl-2-oxobutanoic acid + H2O <=> Tetrahydrofolate + 2-Dehydropantoate (R01226, EC 2.1.2.11). Catalysed by 3-methyl-2-oxobutanoate hydroxymethyltransferase: FIC_00150.
Step 3: 2-Dehydropantoate <=> (R)-Pantoate. Reaction R02472. No gene is listed for this step.
Step 4: New starting compound: L-Aspartate <=> beta-Alanine. L-Aspartate <=> beta-Alanine + CO2 (R00489, EC 4.1.1.11). Catalysed by aspartate 1-decarboxylase: FIC_00707.
Step 5: (R)-Pantoate + beta-Alanine <=> Pantothenate. ATP + (R)-Pantoate + beta-Alanine <=> AMP + Diphosphate + Pantothenate (R02473, EC 6.3.2.1). Catalysed by pantoate--beta-alanine ligase: FIC_00484.

C5 isoprenoid biosynthesis, mevalonate pathway (module M00095, partly present):
Step 1: Acetyl-CoA <=> Acetoacetyl-CoA. 2 Acetyl-CoA <=> CoA + Acetoacetyl-CoA (R00238, EC 2.3.1.16, 2.3.1.9). Catalysed by acetyl-CoA C-acetyltransferase: FIC_00965; acetyl-CoA acyltransferase: FIC_00944.
Step 2: Acetoacetyl-CoA + Acetyl-CoA <=> (S)-3-Hydroxy-3-methylglutaryl-CoA. Reaction R01978. No gene is listed for this step.
Step 3: (S)-3-Hydroxy-3-methylglutaryl-CoA <=> (R)-Mevalonate. Reaction R02082. No gene is listed for this step.
Step 4: (R)-Mevalonate <=> (R)-5-Phosphomevalonate. ATP + (R)-Mevalonate <=> ADP + (R)-5-Phosphomevalonate (R02245, EC 2.7.1.36). Catalysed by mevalonate kinase: FIC_00967.
Step 5: (R)-5-Phosphomevalonate <=> (R)-5-Diphosphomevalonate. Reaction R03245. No gene is listed for this step.
Step 6: (R)-5-Diphosphomevalonate <=> Isopentenyl diphosphate. ATP + (R)-5-Diphosphomevalonate <=> ADP + Orthophosphate + Isopentenyl diphosphate + CO2 (R01121, EC 4.1.1.33). Catalysed by diphosphomevalonate decarboxylase: FIC_01859.
Step 7: Isopentenyl diphosphate <=> Dimethylallyl diphosphate (R01123, EC 5.3.3.2). Catalysed by isopentenyl-diphosphate Delta-isomerase: FIC_00523.

Ornithine-ammonia cycle (module M00978, partly present):
Step 1: Ammonia <=> L-Glutamine. ATP + L-Glutamate + Ammonia <=> ADP + Orthophosphate + L-Glutamine (R00253, EC 6.3.1.2). Catalysed by glutamine synthetase: FIC_00105.
Step 2: L-Glutamine <=> Carbamoyl phosphate. 2 ATP + L-Glutamine + HCO3- + H2O <=> 2 ADP + Orthophosphate + L-Glutamate + Carbamoyl phosphate (R00575, EC 6.3.5.5). Catalysed by carbamoyl-phosphate synthase large subunit: FIC_01018; carbamoyl-phosphate synthase small subunit: FIC_01016.
Step 3: Carbamoyl phosphate <=> L-Citrulline. Reaction R01398. No gene is listed for this step.
Step 4: L-Citrulline <=> N-(L-Arginino)succinate. ATP + L-Citrulline + L-Aspartate <=> AMP + Diphosphate + N-(L-Arginino)succinate (R01954, EC 6.3.4.5). Catalysed by argininosuccinate synthase: FIC_00878.
Step 5: N-(L-Arginino)succinate <=> L-Arginine. N-(L-Arginino)succinate <=> Fumarate + L-Arginine (R01086, EC 4.3.2.1). Catalysed by argininosuccinate lyase: FIC_00884.
Step 6: L-Arginine <=> CO2 + Ammonia. Reaction R13308. No gene is listed for this step.

Phenylalanine biosynthesis, chorismate => phenylpyruvate => phenylalanine (module M00024, partly present):
Step 1: Chorismate <=> Prephenate (R01715, EC 5.4.99.5). Catalysed by chorismate mutase: FIC_01361.
Step 2: Prephenate <=> Phenylpyruvate. Prephenate <=> Phenylpyruvate + H2O + CO2 (R01373, EC 4.2.1.51). Catalysed by prephenate dehydratase: FIC_00531.
Step 3: Phenylpyruvate <=> L-Phenylalanine. L-Phenylalanine + 2-Oxoglutarate <=> Phenylpyruvate + L-Glutamate (R00694, EC 2.6.1.1, 2.6.1.9). Catalysed by aspartate aminotransferase: FIC_01345, FIC_01433, FIC_02175; histidinol-phosphate aminotransferase: FIC_00843.

Trehalose biosynthesis, D-glucose-1P => trehalose (module M00565, partly present):
Step 1: D-Glucose 1-phosphate <=> ADP-glucose. ATP + D-Glucose 1-phosphate <=> Diphosphate + ADP-glucose (R00948, EC 2.7.7.27). Catalysed by glucose-1-phosphate adenylyltransferase: FIC_00777.
Step 2: ADP-glucose <=> Amylose. ADP-glucose + Amylose <=> ADP + Amylose (R02421, EC 2.4.1.21). Catalysed by starch synthase: FIC_00485, FIC_00588.
Step 3: Amylose <=> Starch (R02110, EC 2.4.1.18). Catalysed by 1,4-alpha-glucan branching enzyme: FIC_00587.
Step 4: Starch <=> Maltodextrin. Reaction R11261. No gene is listed for this step.
Step 5: Maltodextrin <=> 1-alpha-D-[(1->4)-alpha-D-Glucosyl](n-1)-alpha-D-glucopyranoside. Reaction R01824. No gene is listed for this step.
Step 6: 1-alpha-D-[(1->4)-alpha-D-Glucosyl](n-1)-alpha-D-glucopyranoside <=> alpha,alpha-Trehalose. Reaction R11256. No gene is listed for this step.

Zeaxanthin biosynthesis, lycopene => beta-carotene => zeaxanthin (module M01045, partly present):
Step 1: Lycopene <=> gamma-Carotene. Reaction R05341. No gene is listed for this step.
Step 2: gamma-Carotene <=> beta-Carotene. Reaction R03824. No gene is listed for this step.
Step 3: beta-Carotene <=> beta-Cryptoxanthin. beta-Carotene + 2 Reduced ferredoxin + H+ + Oxygen <=> beta-Cryptoxanthin + 2 Oxidized ferredoxin + H2O (R07558, EC 1.14.15.24). Catalysed by beta-carotene 3-hydroxylase: FIC_01508.
Step 4: beta-Cryptoxanthin <=> Zeaxanthin. beta-Cryptoxanthin + 2 Reduced ferredoxin + H+ + Oxygen <=> Zeaxanthin + 2 Oxidized ferredoxin + H2O (R07559, EC 1.14.15.24). Catalysed by beta-carotene 3-hydroxylase: FIC_01508.

Further reactions:
* 7,9,12-Octaketide intermediate 3 <=> Octaketide bicyclic intermediate. 7,9,12-Octaketide intermediate 3 <=> Octaketide bicyclic intermediate + H2O (R09305, EC 4.-.-.-). Catalysed by cyclase: FIC_00381.
* 3-Oxo-OPC8-CoA <=> OPC6-CoA. OPC6-CoA + Acetyl-CoA <=> CoA + 3-Oxo-OPC8-CoA (R07891, EC 2.3.1.16). Catalysed by acetyl-CoA acyltransferase: FIC_00944.
* 3-Oxo-OPC6-CoA <=> OPC4-CoA. OPC4-CoA + Acetyl-CoA <=> CoA + 3-Oxo-OPC6-CoA (R07895, EC 2.3.1.16). Catalysed by acetyl-CoA acyltransferase: FIC_00944.
* 3-Oxo-OPC4-CoA <=> (+)-7-Isojasmonic acid CoA. (+)-7-Isojasmonic acid CoA + Acetyl-CoA <=> CoA + 3-Oxo-OPC4-CoA (R07899, EC 2.3.1.16). Catalysed by acetyl-CoA acyltransferase: FIC_00944.
* (S)-3-Hydroxy-3-methylglutaryl-CoA <=> (R)-Mevalonate. (R)-Mevalonate + CoA + 2 NAD+ <=> (S)-3-Hydroxy-3-methylglutaryl-CoA + 2 NADH + 2 H+ (R02081, EC 1.1.1.88). Catalysed by hydroxymethylglutaryl-CoA reductase: FIC_02280.
* (S)-3-Methyl-2-oxopentanoic acid <=> L-Isoleucine. L-Isoleucine + 2-Oxoglutarate <=> (S)-3-Methyl-2-oxopentanoic acid + L-Glutamate (R02199, EC 2.6.1.42). Catalysed by branched-chain amino acid aminotransferase: FIC_01351.
* Hydrogen peroxide <=> Oxygen. 2 Hydrogen peroxide <=> Oxygen + 2 H2O (R00009, EC 1.11.1.6). Catalysed by catalase: FIC_00168, FIC_01688, FIC_02081.
* Glycine <=> L-Serine. 5,10-Methylenetetrahydrofolate + Glycine + H2O <=> Tetrahydrofolate + L-Serine (R00945, EC 2.1.2.1). Catalysed by glycine hydroxymethyltransferase: FIC_00321.
* Glycine <=> Ammonia. Glycine + Tetrahydrofolate + NAD+ <=> 5,10-Methylenetetrahydrofolate + Ammonia + CO2 + NADH + H+ (R01221, EC 1.4.1.27). Catalysed by glycine cleavage system P protein (glycine dehydrogenase): FIC_00985; dihydrolipoyl dehydrogenase: FIC_01048, FIC_01592; glycine cleavage system T protein (aminomethyltransferase): FIC_00521; glycine cleavage system H protein: FIC_02072.
* 2-Methoxy-6-all-trans-polyprenyl-1,4-benzoquinol <=> 5-Methoxy-2-methyl-3-(all-trans-polyprenyl)benzene-1,4-diol. S-Adenosyl-L-methionine + 2-Methoxy-6-all-trans-polyprenyl-1,4-benzoquinol <=> S-Adenosyl-L-homocysteine + 5-Methoxy-2-methyl-3-(all-trans-polyprenyl)benzene-1,4-diol (R09737, EC 2.1.1.201). Catalysed by demethylmenaquinone methyltransferase / 2-methoxy-6-polyprenyl-1,4-benzoquinol methylase: FIC_00514.
* 3,4-Dihydroxy-L-phenylalanine <=> 4,5-seco-Dopa. 3,4-Dihydroxy-L-phenylalanine + Oxygen <=> 4,5-seco-Dopa (R08836, EC 1.13.11.-). Catalysed by 4,5-DOPA dioxygenase extradiol: FIC_00436.
* D-Fructose 6-phosphate <=> D-Mannose 6-phosphate. D-Mannose 6-phosphate <=> D-Fructose 6-phosphate (R00772, EC 5.3.1.8). Catalysed by mannose-6-phosphate isomerase: FIC_02146.
* D-Mannose 6-phosphate <=> D-Mannose 1-phosphate (R01818, EC 5.4.2.8). Catalysed by phosphomannomutase: FIC_02528.
* D-Mannose 1-phosphate <=> GDP-mannose. GTP + D-Mannose 1-phosphate <=> Diphosphate + GDP-mannose (R00885, EC 2.7.7.13). Catalysed by mannose-1-phosphate guanylyltransferase: FIC_02521.
